Cysteine Metabolism in an organism that the file does not name
Subsystem of model_carveme (Halo-GEM), a genome-scale metabolic model of an organism that the file does not name. It holds 13 reactions and 21 genes.
The model file names no subsystems; reactions are grouped by the subsystem or pathway that their identifiers have in BiGG, VMH, KEGG or MetaCyc, so a group may be only a fragment of its pathway.

1. Alanyl aminopeptidase (cys-gly), EC 3.4.13.18
   Cys-Gly + H2O → L-Cysteine + Glycine  (cytosol)
   Genes: G_g0422 or G_g1240 or G_g2531 or G_g2613

2. Cysteine Desulfhydrase, EC 4.4.1.8
   L-Cysteine + H2O → Hydrogen sulfide + Ammonium + Pyruvate  (cytosol)
   Genes: G_g3643

3. Cysteine synthase, EC 2.5.1.65
   O-Acetyl-L-serine + Hydrogen sulfide → Acetate + L-Cysteine + H+  (cytosol)
   Genes: G_g0274

4. Cysteine desulfurase
   L-Cysteine → L-Alanine + Sulfur  (cytosol)
   Genes: G_g2613

5. Sulfate adenyltransferase, EC 2.7.7.4
   ATP + GTP + H2O + Sulfate → Adenosine 5'-phosphosulfate + GDP + Phosphate + Diphosphate  (cytosol)
   Genes: G_g2117 or (G_g0468 and G_g0469) or (G_g0468 and G_g0551)

6. Adenylyl-sulfate kinase, EC 2.7.1.25
   Adenosine 5'-phosphosulfate + ATP → ADP + H+ + 3'-Phosphoadenylyl sulfate  (cytosol)
   Genes: G_g3653

7. Phosphoadenylyl-sulfate reductase (thioredoxin), EC 1.8.4.8
   3'-Phosphoadenylyl sulfate + Reduced thioredoxin → 2 H+ + Adenosine 3',5'-bisphosphate + Sulfite + Oxidized thioredoxin  (cytosol)
   Genes: G_g2091 or G_g2340 or G_g3222 or G_g3224

8. 3',5'-bisphosphate nucleotidase, EC 3.1.3.7
   H2O + Adenosine 3',5'-bisphosphate → AMP + Phosphate  (cytosol)
   Genes: G_g0549

9. Sulfite reductase  NADPH2, EC 1.8.1.2
   5 H+ + 3 NADPH + Sulfite → 3 H2O + Hydrogen sulfide + 3 NADP+  (cytosol)
   Genes: G_g3739

10. Phosphoadenylyl-sulfate reductase (glutaredoxin), EC 1.8.4.8
   Glutaredoxin (reduced) + 3'-Phosphoadenylyl sulfate → Glutaredoxin (oxidized) + 2 H+ + Adenosine 3',5'-bisphosphate + Sulfite  (cytosol)
   Genes: G_g3245 or G_g3923

11. Serine O-acetyltransferase, EC 2.3.1.30
   Acetyl-CoA + L-Serine ⇌ O-Acetyl-L-serine + CoA  (cytosol)
   Genes: G_g2615

12. O-acetyl-L-serine sulfhydrylase, EC 2.5.1.47
   O-Acetyl-L-serine + Thiosulfate → Acetate + S-Sulfo-L-cysteine  (cytosol)
   Genes: G_g0274 or G_g2030

13. S-sulfo-L-cysteine sulfite lyase
   2 Reduced glutathione + S-Sulfo-L-cysteine → L-Cysteine + Oxidized glutathione + H+ + Sulfite  (cytosol)